Methionine and cysteine metabolism in Staphylococcus aureus M1109
Subsystem of AGORA2 Staphylococcus aureus M1109, a genome-scale metabolic model of Staphylococcus aureus M1109, version 2.01. It holds 19 reactions and 20 genes.

1. Methyltransferase (5MTHCYST), EC 2.1.1.-
   5 Methyltetrahydropteroyltri L glutamate + S-Adenosyl-L-homocysteine + H+ <-> S-Adenosyl-L-methionine + Tetrahydropteroyltri L glutamate  (cytosol)
   Genes: WW5_RS14280
   MetaNetX MNXR29256

2. S-adenosylhomocysteine nucleosidase reversible (AHCYSNS_r), EC 3.2.2.9
   S-Adenosyl-L-homocysteine + H2O <-> Adenine + S-Ribosyl-L-homocysteine  (cytosol)
   Genes: WW5_RS06845 and WW5_RS06845
   MetaNetX MNXR579

3. S-ribosylhomocysteine cleavage enzyme (RHCCE), EC 4.4.1.21
   S-Ribosyl-L-homocysteine -> 4,5-dihydroxy-2,3-pentanedione + L-homocysteine  (cytosol)
   Genes: WW5_RS09740
   MetaNetX MNXR4623

4. Cystathionine Beta-Synthase (CYSTS), EC 4.2.1.22
   L-homocysteine + L-serine -> L-cystathionine + H2O  (cytosol)
   Genes: 1169265.3.1067_8.peg or 1169265.3.1121_5.peg
   Rhea 10115; KEGG R01290; MetaNetX MNXR97019

5. Cystathionine G-Lyase (CYSTGL), EC 4.4.1.1
   L-cystathionine + H2O -> 2-Oxobutanoate + L-cysteine + Ammonium  (cytosol)
   Genes: WW5_RS14660
   Rhea 14008; KEGG R01001; MetaNetX MNXR97012

6. O-succinylhomoserine lyase (elimination), reversible (SHSL4r), EC 4.2.99.9
   H2O + O-Succinyl-L-homoserine <-> 2-Oxobutanoate + H+ + Ammonium + Succinate  (cytosol)
   Genes: WW5_RS14295
   MetaNetX MNXR84197

7. O-succinylhomoserine lyase reversible (SHSL1r), EC 4.2.99.9
   L-cysteine + O-Succinyl-L-homoserine <-> L-cystathionine + H+ + Succinate  (cytosol)
   Genes: WW5_RS14295
   MetaNetX MNXR15065

8. cystathionine b-lyase (CYSTL), EC 4.4.1.8
   L-cystathionine + H2O -> L-homocysteine + Ammonium + Pyruvate  (cytosol)
   Genes: WW5_RS14290
   MetaNetX MNXR93712

9. Methionine Synthase (METS), EC 2.1.1.13
   5-Methyltetrahydrofolate + L-homocysteine -> H+ + L-methionine + 5,6,7,8-Tetrahydrofolate  (cytosol)
   Rhea 11175; KEGG R00946; MetaNetX MNXR101481

10. Methionine Adenosyltransferase (METAT), EC 2.5.1.6
   ATP + H2O + L-methionine -> S-Adenosyl-L-methionine + phosphate + Diphosphate  (cytosol)
   Genes: WW5_RS07750
   Rhea 21083; KEGG R00177; MetaNetX MNXR101407

11. L-methionine-S-oxide reductase, reversible (METSOXR1r), EC 1.8.4.13, 1.8.4.14
   L-Methionine Sulfoxide + Reduced thioredoxin <-> H2O + L-methionine + Oxidized thioredoxin  (cytosol)
   Genes: WW5_RS12325 or WW5_RS06000
   MetaNetX MNXR83306

12. cysteine synthase (Thiosulfate) (CYSS3r), EC 2.5.1.47
   O-Acetyl-L-serine + Reduced thioredoxin + thiosulfate(2-) <-> Acetate + L-cysteine + H+ + Sulfite + Oxidized thioredoxin  (cytosol)
   Genes: WW5_RS13110 or WW5_RS14940
   MetaNetX MNXR82091

13. Cysteine Desulfhydrase (CYSDS), EC 4.4.1.1
   L-cysteine + H2O -> Hydrogen sulfide + Ammonium + Pyruvate  (cytosol)
   Genes: WW5_RS14660 or WW5_RS14290
   MetaNetX MNXR82085

14. cysteine synthase (CYSS), EC 2.5.1.47
   O-Acetyl-L-serine + Hydrogen sulfide -> Acetate + L-cysteine + H+  (cytosol)
   Genes: 1169265.3.1067_8.peg or 1169265.3.1121_5.peg
   MetaNetX MNXR30965

15. O-Acetyl-L-homoserine succinate-lyase (adding cysteine) (METB1), EC 2.5.1.48
   O-Acetyl-L-homoserine + L-cysteine -> Acetate + L-cystathionine + H+  (cytosol)
   Genes: 1169265.3.993.peg
   MetaNetX MNXR79604

16. 5 methyltetrahydropteroyltriglutamate homocysteine S methyltransferase (MTHPTGHM), EC 2.1.1.14
   5 Methyltetrahydropteroyltri L glutamate + L-homocysteine -> L-methionine + Tetrahydropteroyltri L glutamate  (cytosol)
   Genes: 1169265.3.990_18.peg
   MetaNetX MNXR7613

17. homoserine O-trans-acetylase (HSERTA), EC 2.3.1.31
   Acetyl-CoA + L-homoserine <-> O-Acetyl-L-homoserine + CoA  (cytosol)
   Genes: 1169265.3.657.peg
   MetaNetX MNXR3046

18. Serine acetyltransferase (EC 2.3.1.30) (SERATi)
   Acetyl-CoA + L-serine -> O-Acetyl-L-serine + CoA  (cytosol)
   Genes: 1169265.3.1137_1.peg or 1169265.3.2118_3.peg
   MetaNetX MNXR4808

19. L-Serine Ammonia-Lyase Ec:4.3.1.17 (r0060)
   L-serine -> Ammonium + Pyruvate  (cytosol)
   Genes: WW5_RS11680 and WW5_RS11685
   MetaNetX MNXR84190

Genes: WW5_RS14280, WW5_RS06845, WW5_RS14660, WW5_RS14290, 1169265.3.1067_8.peg, 1169265.3.1121_5.peg, WW5_RS13110, WW5_RS14940, 1169265.3.657.peg, WW5_RS07750, 1169265.3.993.peg, WW5_RS12325, WW5_RS06000, 1169265.3.990_18.peg, WW5_RS09740, 1169265.3.1137_1.peg, 1169265.3.2118_3.peg, WW5_RS14295, WW5_RS11680, WW5_RS11685